One subsystem of Path2Models BMID000000141491, a genome-scale metabolic model of Herminiimonas arsenicoxydans: 8 reactions and 7 genes.
The model assigns no subsystems; reactions are grouped by the KEGG pathway of their KEGG reaction, so a group may be only a fragment of its pathway. Arrows are two-way because the pipeline did not curate directions.

1. 2-phenylacetamide amidohydrolase, EC 3.5.1.4
   H(+) + H2O + 2-phenylacetamide ⇌ H(+) + NH4(+) + phenylacetate  (intracellular)
   Genes: HEAR2119 or HEAR3253

2. phenylacetonitrile aminohydrolase, EC 3.5.5.1
   2 H2O + phenylacetonitrile ⇌ NH4(+) + phenylacetate  (intracellular)
   Genes: HEAR0861

3. R05551, EC 3.5.1.4, 3.5.1.49
   H2O + acrylamide ⇌ acrylate + NH4(+)  (intracellular)
   Genes: HEAR2119 or HEAR3253 or MetaCyc_GJCA_2037_MONOMER or MetaCyc_GJCA_2577_MONOMER or MetaCyc_GJCA_3145_MONOMER

4. Acrylonitrile aminohydrolase, EC 3.5.5.1, 3.5.5.5, 3.5.5.7
   H(+) + 2 H2O + acrylonitrile ⇌ H(+) + acrylate + NH4(+)  (intracellular)

5. acrylamide hydro-lyase, EC 4.2.1.66, 4.2.1.84
   H2O + acrylonitrile ⇌ acrylamide  (intracellular)

6. 4-Maleylacetoacetate cis-trans-isomerase, EC 5.2.1.2
   4-maleylacetoacetate ⇌ 4-fumarylacetoacetate(2-)  (intracellular)

7. 4-fumarylacetoacetate fumarylhydrolase, EC 3.7.1.2
   H2O + 4-fumarylacetoacetate(2-) ⇌ H(+) + acetoacetate + fumarate(2-)  (intracellular)
   Genes: MetaCyc_GJCA_812_MONOMER

8. Homogentisate:oxygen 1,2-oxidoreductase (decyclizing), EC 1.13.11.5
   H(+) + 4-maleylacetoacetate ⇌ homogentisate + dioxygen  (intracellular)

Genes: HEAR2119, HEAR3253, HEAR0861, MetaCyc_GJCA_2037_MONOMER, MetaCyc_GJCA_2577_MONOMER, MetaCyc_GJCA_3145_MONOMER, MetaCyc_GJCA_812_MONOMER

Subsystem: Styrene degradation